Fluorobenzoate degradation - Escherichia coli O9 HS (commensal)
KEGG pathway ecx00364
Organism: Escherichia coli O9 HS (commensal) (Prokaryotes > Bacteria > Enterobacteria > Escherichia)
The steps and any description are KEGG's general ones. This genome's genes are matched to them by orthology.
Class: Metabolism > Xenobiotics biodegradation and metabolism

[Reactions]
  5-Fluoromuconolactone => 2-Maleylacetate. 5-Fluoromuconolactone + H2O <=> 2-Maleylacetate + Hydrofluoric acid (R08120, EC 3.1.1.45). Catalysed by carboxymethylenebutenolidase: EcHS_A4054.
  4-Fluoromuconolactone => 2-Maleylacetate. 4-Fluoromuconolactone + H2O <=> 2-Maleylacetate + Hydrofluoric acid (R08121, EC 3.1.1.45). Catalysed by carboxymethylenebutenolidase: EcHS_A4054.
